Arginine and proline metabolism in Bacteroides salyersiae
Subsystem of 291644.0 (lanl/friendlyNets), a genome-scale metabolic model of Bacteroides salyersiae. It holds 17 reactions and 14 genes.
The model file names no subsystems; reactions are grouped by the subsystem or pathway that their identifiers have in BiGG, VMH, KEGG or MetaCyc, so a group may be only a fragment of its pathway.

1. ATP:L-glutamate 5-phosphotransferase (rxn00179_c0), EC 2.7.2.11
   L-Glutamate + ATP -> L-Glutamyl 5-phosphate + ADP  (cytosol)
   Genes: WP_264379666.1

2. L-glutamate-5-semialdehyde:NADP+ 5-oxidoreductase (phosphorylating) (rxn02373_c0), EC 1.2.1.41
   NADPH + H+ + L-Glutamyl 5-phosphate -> L-Glutamate5-semialdehyde + NADP + Phosphate  (cytosol)
   Genes: RB604_RS06460

3. L-glutamate 5-semialdehyde dehydratase (spontaneous) (rxn02374_c0)
   L-Glutamate5-semialdehyde -> H2O + H+ + 1-Pyrroline-5-carboxylate  (cytosol)

4. L-Proline:NADP+ 5-oxidoreductase (rxn00931_c0), EC 1.5.1.2
   NADP + L-Proline <-> 1-Pyrroline-5-carboxylate + NADPH + 2 H+  (cytosol)
   Genes: proC

5. L-Proline:NAD+ 5-oxidoreductase (rxn00929_c0), EC 1.5.1.2
   NAD + L-Proline <-> NADH + 2 H+ + 1-Pyrroline-5-carboxylate  (cytosol)
   Genes: proC

6. L-Ornithine:2-oxo-acid aminotransferase (rxn00467_c0), EC 2.6.1.13
   L-Glutamate + L-Glutamate5-semialdehyde -> 2-Oxoglutarate + Ornithine  (cytosol)

7. L-ornithine ammonia-lyase (cyclizing; L-proline-forming) (rxn00471_c0), EC 4.3.1.12
   Ornithine -> NH3 + L-Proline  (cytosol)
   Genes: RB604_RS05055

8. Carbamoyl-phosphate:L-ornithine carbamoyltransferase (rxn01019_c0), EC 2.1.3.3
   Ornithine + Carbamoylphosphate -> Phosphate + H+ + Citrulline  (cytosol)

9. Acetyl-CoA:L-glutamate N-acetyltransferase (rxn00192_c0), EC 2.3.1.1
   Acetyl-CoA + L-Glutamate -> N-Acetyl-L-glutamate + CoA + H+  (cytosol)
   Genes: WP_264380198.1 or RB604_RS16620

10. carbamoyl-phosphate:N2-succinyl-L-ornithine carbamoyltransferase (rxn14372_c0), EC 2.1.3.11
   Carbamoylphosphate + N2-Succinyl-L-ornithine + H+ -> N-Succinyl-L-citrulline + Phosphate  (cytosol)
   Genes: WP_007479021.1

11. L-arginine carboxy-lyase (agmatine-forming) (rxn00405_c0), EC 4.1.1.19
   L-Arginine + H+ -> Agmatine + CO2  (cytosol)
   Genes: speA

12. Agmatine iminohydrolase (rxn01029_c0), EC 3.5.3.12
   H2O + Agmatine -> NH3 + N-Carbamoylputrescine  (cytosol)
   Genes: RB604_RS15770

13. N-Carbamoylputrescine amidohydrolase (rxn00853_c0), EC 3.5.1.53
   N-Carbamoylputrescine + H2O + 2 H+ -> CO2 + NH3 + Putrescine  (cytosol)
   Genes: RB604_RS15765

14. carboxyspermidine:NADP+ oxidoreductase (rxn15947_c0), EC 1.5.1.-, 1.5.1.43
   NADPH + H+ + Putrescine + L-Aspartate4-semialdehyde <-> H2O + NADP + (2S)-2-amino-5-[(3-aminopropyl)amino]pentanoate  (cytosol)
   Genes: RB604_RS10820

15. carboxyspermidine carboxy-lyase (spermidine-forming) (rxn15949_c0), EC 4.1.1.-, 4.1.1.96
   (2S)-2-amino-5-[(3-aminopropyl)amino]pentanoate + H+ -> CO2 + Spermidine  (cytosol)
   Genes: nspC

16. L-Arginine amidinohydrolase (rxn00394_c0), EC 3.5.3.1
   H2O + L-Arginine -> Ornithine + Urea  (cytosol)
   Genes: WP_264380700.1

17. N-acetyl-L-glutamate-5-semialdehyde:NADP+ 5-oxidoreductase (phosphrylating) (rxn02465_c0), EC 1.2.1.38
   n-acetylglutamyl-phosphate + NADPH + H+ -> 2-Acetamido-5-oxopentanoate + NADP + Phosphate  (cytosol)
   Genes: argC

Genes: WP_264379666.1, WP_264380198.1, RB604_RS16620, WP_007479021.1, RB604_RS05055, speA, WP_264380700.1, proC, RB604_RS15765, RB604_RS06460, argC, RB604_RS15770, nspC, RB604_RS10820